One subsystem of iMK1208_HW_corrected (Streptomyces_coelicolor-GEM), a genome-scale metabolic model of Streptomyces coelicolor A3(2): 22 reactions and 23 genes.

reaction | equation | compartment | EC | gene rule | PMID
acyl-CoA dehydrogenase (hexanoyl-CoA) | O2 + Hexanoyl-CoA (n-C6:0CoA) => Hydrogen peroxide + trans-Hex-2-enoyl-CoA | cytoplasm | - | SCO3247 | -
hexenoyl-CoA monooxygenase | NADPH + H+ + O2 + trans-Hex-2-enoyl-CoA => NADP+ + H2O + trans-2,3-epoxyhexanoyl-CoA | cytoplasm | - | SCO3245 | -
calcium-dependent antibiotics non-ribosomal peptide synthetase | L-Asparagine + 3 L-Aspartate + 11 ATP + Glycine + trans-2,3-epoxyhexanoyl-CoA + L-4-Hydroxyphenylglycine + L-3-methylglutamic acid + L-Serine + L-Threonine + 2 L-Tryptophan => CoA + 11 H+ + 11 AMP + 11 Diphosphate + calcium-dependent antibiotics intermediate 1 | cytoplasm | - | SCO3230 and SCO3231 and SCO3232 | -
asparagine oxygenase (calcium-dependent antibiotics) | O2 + 2-Oxoglutarate + calcium-dependent antibiotics intermediate 1 => CO2 + Succinate + calcium-dependent antibiotics intermediate 2 | cytoplasm | - | SCO3236 | -
3-hydroxyasparagine phosphotransferase (calcium-dependent antibiotics) | ATP + calcium-dependent antibiotics intermediate 2 => H+ + ADP + calcium-dependent antibiotics 2b | cytoplasm | - | SCO3234 | -
4-hydroxymandelate synthase | O2 + 3-(4-Hydroxyphenyl)pyruvate => CO2 + 4-Hydroxymandelate | cytoplasm | 1.13.11.46 | SCO3229 | -
4-hydroxymandelate oxidase | O2 + 4-Hydroxymandelate => Hydrogen peroxide + 4-Hydroxyphenylglyoxylate | cytoplasm | - | SCO3228 | -
4-hydroxyphenylglycine aminotransferase | L-Glutamate + 4-Hydroxyphenylglyoxylate <=> 2-Oxoglutarate + L-4-Hydroxyphenylglycine | cytoplasm | - | SCO3227 | -
4-hydroxymandelate oxidase | Menaquinone 9 + 4-Hydroxymandelate => Menaquinol 9 + 4-Hydroxyphenylglyoxylate | cytoplasm | - | SCO3228 | -
glutamate-3-methyltransferase | L-Glutamate + 5-Methyltetrahydrofolate => H+ + L-3-methylglutamic acid + 5,6,7,8-Tetrahydrofolate | cytoplasm | - | SCO3215 | -
Malonyl-CoA-ACP transacylase (calcium-dependent antibiotics ACP) | Malonyl-CoA + acyl carrier protein (specific to CDA) <=> CoA + Malonyl-[acyl-carrier protein] (specific to CDA) | cytoplasm | 2.3.1.39 | SCO2387 and SCO3249 | -
beta-ketoacyl-ACP synthase (2) (calcium-dependent antibiotics ACP) | H+ + Acetyl-CoA + Malonyl-[acyl-carrier protein] (specific to CDA) => CoA + CO2 + Acetoacetyl-ACP (specific to CDA) | cytoplasm | - | SCO3246 and SCO3249 | -
3-oxoacyl-[acyl-carrier-protein] reductase (n-C4:0) | NADPH + H+ + Acetoacetyl-ACP (specific to CDA) <=> NADP+ + (3R)-3-Hydroxyacyl-[acyl-carrier protein] | cytoplasm | 1.1.1.100 | SCO1815 or SCO1345 or SCO1346 or SCO4501 or SCO1831 or SCO4681 or SCO0330 | -
3-hydroxyacyl-[acyl-carrier-protein] dehydratase (n-C4:0) | (3R)-3-Hydroxyacyl-[acyl-carrier protein] => H2O + But-2-enoyl-[acyl-carrier protein] | cytoplasm | 4.2.1.58 | - | -
enoyl-[acyl-carrier-protein] reductase (NADH) (n-C4:0) | H+ + NADH + But-2-enoyl-[acyl-carrier protein] => NAD+ + Butyryl-ACP (n-C4:0ACP) | cytoplasm | 1.3.1.9 | SCO1814 | -
3-oxoacyl-[acyl-carrier-protein] synthase (n-C6:0) | H+ + Malonyl-[acyl-carrier protein] (specific to CDA) + Butyryl-ACP (n-C4:0ACP) => CO2 + acyl carrier protein (specific to CDA) + 3-Oxohexanoyl-[acyl-carrier protein] | cytoplasm | 2.3.1.41 | SCO3248 | -
3-oxoacyl-[acyl-carrier-protein] reductase (n-C6:0) | NADPH + H+ + 3-Oxohexanoyl-[acyl-carrier protein] <=> NADP+ + (R)-3-Hydroxyhexanoyl-[acyl-carrier protein] | cytoplasm | 1.1.1.100 | SCO1815 or SCO1345 or SCO1346 or SCO4501 or SCO1831 or SCO4681 or SCO0330 | -
3-hydroxyacyl-[acyl-carrier-protein] dehydratase (n-C6:0) | (R)-3-Hydroxyhexanoyl-[acyl-carrier protein] => H2O + trans-Hex-2-enoyl-[acyl-carrier protein] | cytoplasm | 4.2.1.58 | - | -
enoyl-[acyl-carrier-protein] reductase (NADH) (n-C6:0) | H+ + NADH + trans-Hex-2-enoyl-[acyl-carrier protein] => NAD+ + Hexanoyl-ACP (n-C6:0ACP) | cytoplasm | 1.3.1.9 | SCO1814 | -
fatty-acyl-ACP hydrolase | H2O + Hexanoyl-ACP (n-C6:0ACP) => H+ + acyl carrier protein (specific to CDA) + Hexanoate (n-C6:0) | cytoplasm | 3.1.2.14 | - | -
enoyl-[acyl-carrier-protein] reductase (NADPH) (n-C6:0) | NADPH + H+ + trans-Hex-2-enoyl-[acyl-carrier protein] => NADP+ + Hexanoyl-ACP (n-C6:0ACP) | cytoplasm | 1.3.1.10 | SCO1814 | -
enoyl-[acyl-carrier-protein] reductase (NADPH) (n-C4:0) | NADPH + H+ + But-2-enoyl-[acyl-carrier protein] => NADP+ + Butyryl-ACP (n-C4:0ACP) | cytoplasm | 1.3.1.10 | SCO1814 | -

Subsystem: Calcium-Dependent Antibiotics Biosynthesis